Glutamate metabolism in Bifidobacterium animalis lactis CNCM I-2494
Subsystem of AGORA 1.03 Bifidobacterium animalis lactis CNCM I-2494, a genome-scale metabolic model of Bifidobacterium animalis lactis CNCM I-2494. It holds 6 reactions and 7 genes.

- D-Glutamate <=> L-glutamate(1-) in the cytosol. glutamate racemase (EC 5.1.1.3), encoded by 1042403.6.peg.1277.
- 2-Oxoglutarate + L-alanine <=> L-glutamate(1-) + pyruvate in the cytosol. L-Alanine Transaminase (EC 2.6.1.2), encoded by 1042403.6.peg.852.
- ATP + L-glutamate(1-) + Ammonium => ADP + L-glutamine + proton + hydrogenphosphate in the cytosol. Glutamine Synthetase (EC 6.3.1.2), encoded by 1042403.6.peg.1232 or 1042403.6.peg.717.
- 2 L-glutamate(1-) + Nicotinamide adenine dinucleotide phosphate <=> 2-Oxoglutarate + L-glutamine + proton + Nicotinamide adenine dinucleotide phosphate - reduced in the cytosol. L-Glutamate:NADP+ oxidoreductase (transaminating), encoded by 1042403.6.peg.898 and 1042403.6.peg.899.
- L-glutamate(1-) + Water + Nicotinamide adenine dinucleotide phosphate <=> 2-Oxoglutarate + proton + Nicotinamide adenine dinucleotide phosphate - reduced + Ammonium in the cytosol. glutamate dehydrogenase (NADP) (EC 1.4.1.13, 1.4.1.3, 1.4.1.4), encoded by 1042403.6.peg.10.
- 2-Oxoglutarate + L-glutamine + proton + Nicotinamide adenine dinucleotide phosphate - reduced => 2 L-glutamate(1-) + Nicotinamide adenine dinucleotide phosphate in the cytosol. glutamate synthase (NADPH) (EC 1.4.1.13), encoded by 1042403.6.peg.898 and 1042403.6.peg.899.

Genes: 1042403.6.peg.852, 1042403.6.peg.1232, 1042403.6.peg.717, 1042403.6.peg.10, 1042403.6.peg.898, 1042403.6.peg.899, 1042403.6.peg.1277